Cardiolipin Biosynthesis CL(10:0/20:0/20:1(13Z)/22:1(9Z)) (PW005826)

Organism: Saccharomyces cerevisiae S288C
Source: YMDB

Reactions of these enzymes among the pathway's metabolites:
1. PA(10:0/20:0) + Hydrogen Ion + Cytidine triphosphate => Pyrophosphate + CDP-DG(10:0/20:0); enzyme: Phosphatidate cytidylyltransferase (CDS1), Phosphatidate cytidylyltransferase, mitochondrial (TAM41)
2. CDP-DG(10:0/20:0) + Glycerol 3-phosphate => PGP(10:0/20:0) + Hydrogen Ion + Cytidine monophosphate; enzyme: CDP-diacylglycerol--glycerol-3-phosphate 3-phosphatidyltransferase (PGS1)
3. PGP(10:0/20:0) + Water => Phosphate + PG(10:0/20:0); enzyme: Phosphatidylglycerophosphatase GEP4, mitochondrial (GEP4)
4. PG(10:0/20:0) + CDP-DG(20:1(13Z)/22:1(9Z)) => Cytidine monophosphate + Hydrogen Ion + CL(10:0/20:0/20:1(13Z)/22:1(9Z)); enzyme: Cardiolipin synthase (CRD1)
5. CL(10:0/20:0/20:1(13Z)/22:1(9Z)) => 1-MLCL(0:0/16:0/16:0/16:0); enzyme: Cld1p (N1P9W4)
6. 2-MLCL(16:0/16:0/16:0/0:0) => CL(10:0/20:0/20:1(13Z)/22:1(9Z)); enzyme: Taz1p (N1NWI7)

Proteins:
Probable 1-acyl-sn-glycerol-3-phosphate acyltransferase (SLC1, YDL052C, P33333); Glycerol-3-phosphate O-acyltransferase 1 (GPT1, YBL011W, P32784); Glycerol-3-phosphate O-acyltransferase 2 (GPT2, YKR067W, P36148); Lysophospholipid acyltransferase (ALE1, YOR175C, Q08548); CDP-diacylglycerol--glycerol-3-phosphate 3-phosphatidyltransferase (PGS1, YCL004W, P25578); Phosphatidate cytidylyltransferase (CDS1, YBR029C, P38221); Cardiolipin synthase (CRD1, YDL142C, Q07560); Lipase 5 (TGL5, YOR081C, Q12043); Lipase 4 (TGL4, YKR089C, P36165); Phosphatidylglycerophosphatase GEP4, mitochondrial (GEP4, YHR100C, P38812); Taz1p (N1NWI7); Cld1p (N1P9W4); Mitochondrial distribution and morphology protein 35 (MDM35, YKL053C-A, O60200); Mitochondrial distribution and morphology protein 10 (MDM10, YAL010C, P18409); Maintenance of mitochondrial morphology protein 1 (MMM1, YLL006W, P41800); Mitochondrial distribution and morphology protein 34 (MDM34, YGL219C, P53083); Phosphatidate cytidylyltransferase, mitochondrial (TAM41, YGR046W, P53230); Protein UPS1, mitochondrial (UPS1, YLR193C, Q05776); Lysophosphatidic acid:oleoyl-CoA acyltransferase 1 (LOA1, YPR139C, Q06508); Mitochondrial distribution and morphology protein 12 (MDM12, YOL009C, Q92328)

Metabolites:
Coenzyme A; Glycerol 3-phosphate; Pyrophosphate; LPA(16:0/0:0); Cytidine triphosphate; Palmityl-CoA; Dihydroxyacetone phosphate; Cytidine monophosphate; NADPH; NADP; hexadec-2-enoyl-CoA; palmitoyl-CoA; hydron; water; phosphate; PA(16:0/16:1(9Z)); CL(10:0/20:0/20:1(13Z)/22:1(9Z)); 1-MLCL(0:0/16:0/16:0/16:0); 2-MLCL(16:0/16:0/16:0/0:0); CDP-DG(10:0/20:0); CDP-DG(20:1(13Z)/22:1(9Z)); PA(10:0/20:0); PGP(10:0/20:0); PG(10:0/20:0); Glycerone phosphate